One subsystem of S1SBMLmodel (Benjamin-Reyes-S/MitoCore-curation-workflow), a genome-scale metabolic model of Homo sapiens: 6 reactions and 9 genes.

1. ILETAm L-Isoleucine + 2-Oxoglutarate --> (S)-3-Methyl-2-oxopentanoicacid + L-Glutamate, EC 2.6.1.42
   2-Oxoglutarate + L-Isoleucine <=> L-Glutamate + (S)-3-Methyl-2-oxopentanoic acid  (mitochondrion)
   Genes: BCAT2
   KEGG R02199

2. OIVD3m NAD+ + CoA + (S)-3-Methyl-2-oxopentanoicacid -> NADH + CO2 + (S)-2-Methylbutanoyl-CoA, EC 1.2.4.4, 2.3.1.168, 1.8.1.4
   NAD + CoA + (S)-3-Methyl-2-oxopentanoic acid => NADH + CO2 + 2-Methylbutanoyl-CoA  (mitochondrion)
   Genes: BCKDHA and BCKDHB and DBT and DLD
   KEGG R07603, R07604

3. r0603 (S)-2-Methylbutanoyl-CoA + Q --> 2-Methylbut-2-enoyl-CoA + QH2, EC 1.3.8.1
   2-Methylbutanoyl-CoA + Ubiquinone => 2-Methylbut-2-enoyl-CoA + Ubiquinol  (mitochondrion)
   Genes: ACADS
   KEGG R03172

4. ECOAH9m 2-Methylbut-2-enoyl-CoA + H2O --> (2S,3S)-3-Hydroxy-2-methylbutanoyl-CoA, EC 4.2.1.17
   H2O + 2-Methylbut-2-enoyl-CoA => (2S,3S)-3-Hydroxy-2-methylbutanoyl-CoA  (mitochondrion)
   Genes: ECHS1
   KEGG R04204

5. HACD9m (2S,3S)-3-Hydroxy-2-methylbutanoyl-CoA + NAD+ --> 2-Methylacetoacetyl-CoA + NADH + H+, EC 1.1.1.35
   NAD + (2S,3S)-3-Hydroxy-2-methylbutanoyl-CoA <=> H + NADH + 2-Methylacetoacetyl-CoA  (mitochondrion)
   Genes: HADH
   KEGG R04203

6. ACACT10m CoA + 2-Methylacetoacetyl-CoA --> Propanoyl-CoA + Acetyl-CoA, EC 2.3.1.16
   CoA + 2-Methylacetoacetyl-CoA => Acetyl-CoA + Propanoyl-CoA  (mitochondrion)
   Genes: ACAA2
   KEGG R00927

Subsystem: Isoleucine degradation